One subsystem of MYb416 (Mvgnu/glyclact), a genome-scale metabolic model of an organism or community that the file does not name: 16 reactions and 25 genes.
The model file names no subsystems; reactions are grouped by the subsystem or pathway that their identifiers have in BiGG, VMH, KEGG or MetaCyc, so a group may be only a fragment of its pathway.

- 4-Hydroxy-L-threonine <-> Glycolaldehyde + Glycine in the cytosol. 4-hydroxy-L-threonine aldolase, encoded by DNICLGPH_02412.
- L-Serine + 5,6,7,8-Tetrahydrofolate <-> Glycine + H2O + 5,10-Methylenetetrahydrofolate in the cytosol. Glycine hydroxymethyltransferase, reversible (EC 2.1.2.1), encoded by DNICLGPH_04362.
- Acetyl-CoA + Glycine <-> L-2-Amino-3-oxobutanoate + Coenzyme A in the cytosol. Glycine C-acetyltransferase (EC 2.3.1.29, 2.3.1.37), encoded by DNICLGPH_01241 or DNICLGPH_02943.
- (S)-2-Hydroxyglutarate + Nicotinamide adenine dinucleotide <-> 2-Oxoglutarate + H+ + Nicotinamide adenine dinucleotide - reduced in the cytosol. (S)-alpha-hydroxyglutarate dehydrogenase (EC 1.1.1.272, 1.1.1.399), encoded by DNICLGPH_01811.
- Nicotinamide adenine dinucleotide phosphate + D-Serine <-> 2-Aminomalonate semialdehyde + H+ + Nicotinamide adenine dinucleotide phosphate - reduced in the cytosol. D-serine dehydrogenase, encoded by DNICLGPH_03169.
- Nicotinamide adenine dinucleotide phosphate + L-Serine <-> 2-Aminomalonate semialdehyde + H+ + Nicotinamide adenine dinucleotide phosphate - reduced in the cytosol. L-serine dehydrogenase (EC 1.1.1.276), encoded by DNICLGPH_01764 or DNICLGPH_03169 or DNICLGPH_03500.
- ATP + (R)-Glycerate -> D-Glycerate 2-phosphate + ADP + H+ in the cytosol. Glycerate kinase (EC 2.7.1.165, 2.7.1.31), encoded by DNICLGPH_02788.
- 3-Phospho-D-glycerate + Nicotinamide adenine dinucleotide -> 3-Phosphohydroxypyruvate + H+ + Nicotinamide adenine dinucleotide - reduced in the cytosol. Phosphoglycerate dehydrogenase (EC 1.1.1.95), encoded by DNICLGPH_01811 or DNICLGPH_03432 or DNICLGPH_04837 or DNICLGPH_05001.
- 3-Phosphohydroxypyruvate + L-Glutamate -> 2-Oxoglutarate + O-Phospho-L-serine in the cytosol. Phosphoserine transaminase (EC 2.6.1.52), encoded by DNICLGPH_02438.
- H2O + O-Phospho-L-serine -> Phosphate + L-Serine in the cytosol. Phosphoserine phosphatase (L-serine) (EC 3.1.3.3), encoded by DNICLGPH_04831 or (DNICLGPH_02378 and DNICLGPH_02995).
- L-Serine -> Ammonium + Pyruvate in the cytosol. L-serine deaminase (EC 4.3.1.15, 4.3.1.17, 4.3.1.19), encoded by DNICLGPH_01873 or DNICLGPH_02807 or DNICLGPH_05253.
- H2O + O-Phospho-L-serine -> Phosphate + L-Serine in the periplasm. Phospho-L-serine phosphatase (periplasmic) (EC 3.1.3.3), encoded by DNICLGPH_03675.
- H2O + O2 + Sarcosine -> Formaldehyde + Glycine + Hydrogen peroxide in the cytosol. Sarcosine oxidase (EC 1.5.3.1), encoded by DNICLGPH_02577 or DNICLGPH_02855.
- D-Serine -> Ammonium + Pyruvate in the cytosol. D-serine deaminase (EC 4.3.1.18), encoded by DNICLGPH_03548.
- (S)-2-Hydroxyglutarate + O2 -> 2-Oxoglutarate + Hydrogen peroxide in the cytosol. S-2-hydroxyglutarate oxidase, no gene assigned.
- Nicotinamide adenine dinucleotide + L-Threonine -> L-2-Amino-3-oxobutanoate + H+ + Nicotinamide adenine dinucleotide - reduced in the cytosol. L-threonine dehydrogenase (EC 1.1.1.103), encoded by DNICLGPH_01240 or DNICLGPH_04313.

Subsystem: Glycine and Serine Metabolism